Galactose metabolism in Streptococcus agalactiae GB00097
Subsystem of AGORA2 Streptococcus agalactiae GB00097, a genome-scale metabolic model of Streptococcus agalactiae GB00097, version 2.01. It holds 9 reactions and 10 genes.

- 2-Dehydro-3-deoxy-D-galactonate 6-phosphate ⇌ Glyceraldehyde 3-phosphate + Pyruvate in the cytosol. 2-dehydro-3-deoxy-6-phosphogalactonate aldolase (EC 4.1.2.21), encoded by SAG0310_RS118385 or WP_000358072.1.
- D-Tagatose 1,6-biphosphate ⇌ Dihydroxyacetone phosphate + Glyceraldehyde 3-phosphate in the cytosol. Tagatose-bisphosphate aldolase (EC 4.1.2.40), encoded by SAG0310_RS119510.
- 6-Phospho-D-galactose ⇌ D-Tagatose 6-phosphate in the cytosol. galactose-6-phosphate isomerase (EC 5.3.1.26), encoded by SAG0310_RS01000000120265 or SAG0310_RS114425.
- ATP + D-Galactose → ADP + D-galactopyranose 1-phosphate + H+ in the cytosol. Galactokinase (EC 2.7.1.6), no gene assigned.
- D-galactopyranose 1-phosphate + H+ + UTP ⇌ Diphosphate + UDP-D-galactose(2-) in the cytosol. Galactose-1-Phosphate Uridylyltransferase (EC 2.7.7.10, 2.7.7.64), encoded by SAG0310_RS113910.
- UDPglucose ⇌ UDP-D-galactose(2-) in the cytosol. UDPglucose 4-Epimerase (EC 5.1.3.2), encoded by SAG0310_RS119485.
- D-galactopyranose 1-phosphate + UDPglucose ⇌ D-Glucose 1-phosphate + UDP-D-galactose(2-) in the cytosol. UDPglucose-Hexose-1-Phosphate Uridylyltransferase (EC 2.7.7.12), no gene assigned.
- D-Glucose 1-phosphate + H+ + UTP ⇌ Diphosphate + UDPglucose in the cytosol. UTP-Glucose-1-Phosphate Uridylyltransferase (EC 2.7.7.9), encoded by SAG0310_RS112470 or galU.
- 1,4-Lactone + H2O ⇌ 4-Hydroxyacid + H+ in the cytosol. 1,4-Lactone hydroxyacylhydrolase, encoded by WP_000240199.1.

Genes: SAG0310_RS118385, WP_000358072.1, SAG0310_RS01000000120265, SAG0310_RS114425, SAG0310_RS113910, SAG0310_RS112470, galU, WP_000240199.1, SAG0310_RS119510, SAG0310_RS119485